Lactobacillus delbrueckii subsp. jakobsenii ZN7a-9 = DSM 26046 (Tjmoutinho/Lactobacillus): Ubiquinone and other terpenoid-quinone biosynthesis
Organism: Lactobacillus delbrueckii subsp. jakobsenii
6 reactions.
The model file names no subsystems; reactions are grouped by the subsystem or pathway that their identifiers have in BiGG, VMH, KEGG or MetaCyc, so a group may be only a fragment of its pathway.

1. rxn03397_c, EC 2.1.1.201
   S-Adenosyl-L-methionine + 2-Octaprenyl-6-methoxy-1,4-benzoquinone => S-Adenosyl-homocysteine + H+ + 2-Octaprenyl-3-methyl-6-methoxy-1,4-benzoquinone  (cytosol)

2. 2-Octaprenyl-3-methyl-6-methoxy-1,4-benzoquinone ,NADPH2:oxygen oxidoreductase (rxn04139_c), EC 1.14.13.-
   NADPH + O2 + H+ + 2-Octaprenyl-3-methyl-6-methoxy-1,4-benzoquinone => H2O + NADP + 2-Octaprenyl-3-methyl-5-hydroxy-6-methoxy-1,4-benzoquinone  (cytosol)

3. 3-demethylubiquinone-9 3-o-methyltransferase (rxn11946_c), EC 2.1.1.64
   S-Adenosyl-L-methionine + 2-Octaprenyl-3-methyl-5-hydroxy-6-methoxy-1,4-benzoquinone => S-Adenosyl-homocysteine + H+ + Ubiquinone-8  (cytosol)

4. S-adenosyl-L-methionine:3-(all-trans-octaprenyl)benzene-1,2-diol 2-O-methyltransferase (rxn03395_c), EC 2.1.1.222
   S-Adenosyl-L-methionine + 2-Octaprenyl-6-hydroxyphenol => S-Adenosyl-homocysteine + H+ + 2-Octaprenyl-6-methoxyphenol  (cytosol)

5. all-trans-octaprenyl-diphosphate:4-hydroxybenzoate 3-octaprenyltransferase (rxn03893_c), EC 2.5.1.-, 2.5.1.39
   4-Hydroxybenzoate + Farnesylfarnesylgeraniol => PPi + H+ + 3-Octaprenyl-4-hydroxybenzoate  (cytosol)

6. 3-octaprenyl-4-hydroxybenzoate carboxy-lyase (rxn03393_c), EC 4.1.1.-
   H+ + 3-Octaprenyl-4-hydroxybenzoate => CO2 + 2-Octaprenylphenol  (cytosol)